Model Exported from COBRA Toolbox (duartetorreserick/Genome-scale_metabolic_reconstruction): L-arginine degradation V (arginine deiminase pathway)
Organism: an organism or community that the file does not name
3 reactions and 3 genes.
The model file names no subsystems; reactions are grouped by the subsystem or pathway that their identifiers have in BiGG, VMH, KEGG or MetaCyc, so a group may be only a fragment of its pathway.

reaction | equation | compartment | EC | gene rule | PMID
RXN0-5222: carbamate hydro-lyase | 2 H+ + carbamate → CO2 + ammonium | cytosol | - | - | -
RXN-14196: ATP:carbamate phosphotransferase | ATP + carbamate ⇌ ADP + carbamoyl phosphate | cytosol | - | G_PHVUL.009G147600 [PHVUL.009G147600] or G_PHVUL.005G137400 [PHVUL.005G137400] | -
ORNCARBAMTRANSFER-RXN: Carbamoyl-phosphate:L-ornithine carbamoyltransferase | L-ornithine + carbamoyl phosphate ⇌ H+ + phosphate + L-citrulline | cytosol | 2.1.3.3 | G_PHVUL.009G059600 [PHVUL.009G059600] | -